One subsystem of AGORA2 Acinetobacter baumannii AC30, a genome-scale metabolic model of Acinetobacter baumannii AC30, version 2.01: 15 reactions and 7 genes.

- L-alanine + H+ + Pimeloyl-CoA ⇌ 8-Amino-7-oxononanoate + CO2 + CoA in the cytosol. 8-amino-7-oxononanoate synthase (EC 2.3.1.47), no gene assigned. MetaNetX MNXR733.
- 8-Amino-7-oxononanoate + S-Adenosyl-L-methionine ⇌ S-Adenosyl-4-methylthio-2-oxobutanoate + 7,8-Diaminononanoate in the cytosol. adenosylmethionine-8-amino-7-oxononanoate transaminase (EC 2.6.1.62), encoded by 1224747.3.1487.peg. MetaNetX MNXR700.
- ATP + CO2 + 7,8-Diaminononanoate → ADP + Dethiobiotin + 3 H+ + phosphate in the cytosol. dethiobiotin synthase (EC 6.3.3.3), encoded by 1224747.3.1490.peg. MetaNetX MNXR1455.
- S-Adenosyl-L-methionine + Dethiobiotin + Sulfur → Biotin + 5-Deoxyadenosine + H+ + L-methionine in the cytosol. Biotin synthase (EC 2.8.1.6), encoded by 1224747.3.3127.peg. MetaNetX MNXR81823.
- Holocarboxylase (biotin covalent bound to Lys residue of apoC) + ATP + Bicarbonate → ADP + Carboxybiotin-carboxyl-carrier protein + H+ + phosphate in the cytosol. biotin-carboxyl-carrier-protein:carbon-dioxide ligase (ADP-forming), encoded by unknown gene and (Acinetobacter_baumannii_AC30__.RAST.CDS.1267 or Acinetobacter_baumannii_AC30__.RAST.CDS.547) and (Acinetobacter_baumannii_AC30__.RAST.CDS.547 or Acinetobacter_baumannii_AC30__.RAST.CDS.1266) and unknown gene.
- S-Adenosyl-L-methionine + Malonyl-CoA → S-Adenosyl-L-homocysteine + Malonyl-CoA methyl ester in the cytosol. Malonyl-CoA methyltransferase BioC (EC 2.1.1.197), no gene assigned.
- H+ + Malonyl-[acyl-carrier protein] + Malonyl-CoA methyl ester → 3-ketoglutaryl-ACP methyl ester + CO2 + CoA in the cytosol. Malonyl-CoA condensation catalyzed by FabH, no gene assigned.
- 3-ketoglutaryl-ACP methyl ester + H+ + NADPH → 3-hydroxyglutaryl-ACP methyl ester + NADP+ in the cytosol. 3-ketoacyl-ACP-reductase (FabG), no gene assigned.
- 3-hydroxyglutaryl-ACP methyl ester → Enoylglutaryl-ACP methyl ester + H2O in the cytosol. 3-hydroxyacyl-ACP-dehydratase (FabZ), no gene assigned.
- Enoylglutaryl-ACP methyl ester + H+ + NADPH → Glutaryl-ACP methyl ester + NADP+ in the cytosol. Enoyl-ACP-reductase (FabI), no gene assigned.
- Glutaryl-ACP methyl ester + H+ + Malonyl-[acyl-carrier protein] → 3-ketopimeloyl-ACP methyl ester + acyl carrier protein + CO2 in the cytosol. Glutaryl-ACP condensation catalyzed by FabB or FabF, no gene assigned.
- 3-ketopimeloyl-ACP methyl ester + H+ + NADPH → 3-hydroxypimeloyl-ACP methyl ester + NADP+ in the cytosol. 3-ketoacyl-ACP-reductase (FabG), no gene assigned.
- 3-hydroxypimeloyl-ACP methyl ester → Enoylpimeloyl-ACP methyl ester + H2O in the cytosol. 3-hydroxyacyl-ACP-dehydratase (FabZ), no gene assigned.
- Enoylpimeloyl-ACP methyl ester + H+ + NADPH → NADP+ + Pimeloyl-ACP methyl ester in the cytosol. Enoyl-ACP-reductase (FabI), no gene assigned.
- H2O + Pimeloyl-ACP methyl ester → H+ + methanol + Pimeloyl-ACP in the cytosol. Cleavage of ester from pimeloyl-ACP methyl ester (BioH) (EC 3.1.1.85), encoded by 1224747.3.1486_6.peg.

Genes: 1224747.3.1487.peg, Acinetobacter_baumannii_AC30__.RAST.CDS.1267, Acinetobacter_baumannii_AC30__.RAST.CDS.547, Acinetobacter_baumannii_AC30__.RAST.CDS.1266, 1224747.3.3127.peg, 1224747.3.1490.peg, 1224747.3.1486_6.peg

Subsystem: Biotin metabolism